One subsystem of NL_bin_10_pep (JianfengLiu1/Biohydrogen_GEMs_iMeta), a genome-scale metabolic model of an organism or community that the file does not name: 14 reactions and 9 genes.
The model file names no subsystems; reactions are grouped by the subsystem or pathway that their identifiers have in BiGG, VMH, KEGG or MetaCyc, so a group may be only a fragment of its pathway.

reaction | equation | compartment | EC | gene rule | PMID
Aspartate kinase | L-Aspartate + ATP <=> 4-Phospho-L-aspartate + ADP | cytosol | 2.7.2.4 | NL_bin_10_GM001198 | -
Aspartate-semialdehyde dehydrogenase | L-Aspartate 4-semialdehyde + Nicotinamide adenine dinucleotide phosphate + Phosphate <=> 4-Phospho-L-aspartate + H+ + Nicotinamide adenine dinucleotide phosphate - reduced | cytosol | 1.2.1.11 | NL_bin_10_GM001855 | -
L-allo-threonine dehydrogenase | L-Allo-threonine + Nicotinamide adenine dinucleotide phosphate <=> L-2-Amino-3-oxobutanoate + H+ + Nicotinamide adenine dinucleotide phosphate - reduced | cytosol | 1.1.1.381 | NL_bin_10_GM000220 | -
Succinyl-diaminopimelate desuccinylase | H2O + N-Succinyl-LL-2,6-diaminoheptanedioate => LL-2,6-Diaminoheptanedioate + Succinate | cytosol | 3.5.1.18 | - | -
Diaminopimelate epimerase | LL-2,6-Diaminoheptanedioate <=> Meso-2,6-Diaminoheptanedioate | cytosol | 5.1.1.7 | NL_bin_10_GM001442 | -
Diaminopimelate decarboxylase | Meso-2,6-Diaminoheptanedioate + H+ => CO2 + L-Lysine | cytosol | 4.1.1.20 | - | -
Succinyldiaminopimelate transaminase | 2-Oxoglutarate + N-Succinyl-LL-2,6-diaminoheptanedioate <=> L-Glutamate + N-Succinyl-2-L-amino-6-oxoheptanedioate | cytosol | 2.6.1.17 | NL_bin_10_GM001700 | -
L-allo-Threonine Aldolase | L-Allo-threonine => Acetaldehyde + Glycine | cytosol | - | NL_bin_10_GM000457 | -
Homoserine dehydrogenase (NADPH) | L-Homoserine + Nicotinamide adenine dinucleotide phosphate <=> L-Aspartate 4-semialdehyde + H+ + Nicotinamide adenine dinucleotide phosphate - reduced | cytosol | 1.1.1.3 | - | -
Dihydrodipicolinate synthase | L-Aspartate 4-semialdehyde + Pyruvate => 2,3-Dihydrodipicolinate + 2 H2O + H+ | cytosol | - | NL_bin_10_GM000635 | -
Dihydrodipicolinate reductase (NADPH) | 2,3-Dihydrodipicolinate + H+ + Nicotinamide adenine dinucleotide phosphate - reduced => Nicotinamide adenine dinucleotide phosphate + 2,3,4,5-Tetrahydrodipicolinate | cytosol | 1.3.1.26 | NL_bin_10_GM000820 | -
Tetrahydrodipicolinate succinylase | H2O + Succinyl-CoA + 2,3,4,5-Tetrahydrodipicolinate => Coenzyme A + N-Succinyl-2-L-amino-6-oxoheptanedioate | cytosol | 2.3.1.117 | NL_bin_10_GM001366 | -
Threonine synthase | O-Phospho-L-homoserine + H2O => Phosphate + L-Threonine | cytosol | 4.2.3.1 | - | -
Threonine aldolase | L-Threonine => Acetaldehyde + Glycine | cytosol | 4.1.2.48, 4.1.2.5 | NL_bin_10_GM000457 | -

Genes: NL_bin_10_GM001855, NL_bin_10_GM001198, NL_bin_10_GM000220, NL_bin_10_GM001442, NL_bin_10_GM000820, NL_bin_10_GM000635, NL_bin_10_GM001700, NL_bin_10_GM001366, NL_bin_10_GM000457

Subsystem: Threonine and Lysine Metabolism